De Novo Triacylglycerol Biosynthesis TG(a-21:0/19:0/i-15:0) (SMP0038117, PW039021)

Organism: Homo sapiens
Category: Metabolic

Summary
A triglyceride (TG, triacylglycerol, TAG, or triacylglyceride) is an ester derived from glycerol and three fatty acids. Triglycerides are the main constituents of body fat in humans and other animals, as well as vegetable fat. They are also present in the blood to enable the bidirectional transference of adipose fat and blood glucose from the liver, and are a major component of human skin oils. (Wikipedia) De novo biosynthesis of triglycerides is also known as the phosphatidic acid pathway, and it is mainly associated with the liver and adipose tissue. All membrane-localized enzymes are coloured dark green in the image. First, dihydroxyacetone phosphate (or glycerone phosphate) from glycolysis is used by the cytosolic enzyme glycerol-3-phosphate dehydrogenase [NAD(+)] to synthesize sn-glycerol 3-phosphate. Second, the mitochondrial outer membrane enzyme glycerol-3-phosphate acyltransferase esterifies an acyl-group to the sn-1 position of sn-glycerol 3-phosphate to form 1-acyl-sn-glycerol 3-phosphate (lysophosphatidic acid or LPA). The next three steps are localized to the endoplasmic reticulum membrane. The enzyme 1-acyl-sn-glycerol-3-phosphate acyltransferase converts LPA into phosphatidic acid (1,2-diacyl-sn-glycerol 3-phosphate) by esterifying an acyl-group to the sn-2 position of the glycerol backbone. Next, magnesium-dependent phosphatidate phosphatase catalyzes the conversion of phosphatidic acid into diacylglycerol. Last, the enzyme diacylglycerol O-acyltransferase synthesizes triacylglycerol from diacylglycerol and a fatty acyl-CoA.

Steps
1. NADH + Dihydroxyacetone phosphate + Hydrogen Ion => NAD + Glycerol 3-phosphate; enzyme: Glycerol-3-phosphate dehydrogenase [NAD(+)], cytoplasmic (GPD1)
2. Anteisoheneicosanoyl-CoA + Glycerol 3-phosphate => Coenzyme A + LPA(a-21:0/0:0); enzyme: Glycerol-3-phosphate acyltransferase 1, mitochondrial (GPAM)
3. Nonadecanoyl-CoA + LPA(a-21:0/0:0) => Coenzyme A + PA(a-21:0/19:0); enzyme: 1-acyl-sn-glycerol-3-phosphate acyltransferase alpha (AGPAT1)
4. Water + PA(a-21:0/19:0) => DG(a-21:0/19:0/0:0) + Phosphate; enzyme: Phosphatidate phosphatase LPIN1 (LPIN1)
5. DG(a-21:0/19:0/0:0) + Isopentadecanoyl-CoA => Coenzyme A + TG(a-21:0/19:0/i-15:0); enzyme: Diacylglycerol O-acyltransferase 1 (DGAT1)

Linked pathways
Glycolysis via Dihydroxyacetone phosphate

Proteins
Glycerol-3-phosphate acyltransferase 1, mitochondrial (GPAM, Q9HCL2); Glycerol-3-phosphate dehydrogenase [NAD(+)], cytoplasmic (GPD1, P21695); 1-acyl-sn-glycerol-3-phosphate acyltransferase alpha (AGPAT1, Q99943); Diacylglycerol O-acyltransferase 1 (DGAT1, O75907); Phosphatidate phosphatase LPIN1 (LPIN1, Q14693)

Metabolites
Anteisoheneicosanoyl-CoA; Coenzyme A; DG(a-21:0/19:0/0:0); Dihydroxyacetone phosphate; Glycerol 3-phosphate; Hydrogen Ion; Isopentadecanoyl-CoA; LPA(a-21:0/0:0); NAD; NADH; Nonadecanoyl-CoA; PA(a-21:0/19:0); Phosphate; TG(a-21:0/19:0/i-15:0); Water

References
PMID 18238778, PMID 21873652, PMID 16214399, PMID 8944226, PMID 24549054, PMID 7772607, PMID 14702039, PMID 17974005